Generated by homology with MetaCyc database (JunGeng/Microbiota-D3): purine nucleobases degradation I (anaerobic)
Organism: Limosilactobacillus vaginalis DSM 5837 = ATCC 49540
3 reactions and 3 genes.

1. guanine deaminase (GUANINE-DEAMINASE-RXN), EC 3.5.4.3
   guanine + H+ + H2O -> ammonium + xanthine  (system)
   Genes: WP_003716648.1

2. acetate kinase (ACETATEKIN-RXN), EC 2.7.2.1
   acetate + ATP <-> acetyl phosphate + ADP  (system)
   Genes: N4627_RS02705

3. methenyl tetrahydrofolate cyclohydrolase;methenyltetrahydrofolate cyclohydrolase;5,10-methenyltetrahydrofolate 5-hydrolase (decyclizing);5,10-methenyl-tetrahydropteroyl-[gamma-Glu] 5-hydrolase (decyclizing) (METHENYLTHFCYCLOHYDRO-RXN), EC 3.5.4.9
   5-10-METHENYL-THF-GLU-N + H2O <-> FORMYL-THF-GLU-N + H+  (system)
   Genes: folD

Genes: WP_003716648.1, N4627_RS02705, folD